Path2Models BMID000000142844: Aminoacyl-tRNA biosynthesis
Organism: Escherichia coli Xuzhou21
23 reactions and 26 genes.
The model assigns no subsystems; reactions are grouped by the KEGG pathway of their KEGG reaction, so a group may be only a fragment of its pathway. Arrows are two-way because the pipeline did not curate directions.

reaction | equation | compartment | EC | gene rule | PMID
MNXR55909_i: selenophosphate:L-seryl-tRNASec selenium transferase | H(+) + phosphate + L-selenocysteinyl-tRNA(Sec) ⇌ selenophosphate + L-seryl-tRNA(Sec) | intracellular | 2.9.1.1 | CDCO157_4205 | -
MNXR60695_i: L-serine:tRNASec ligase (AMP-forming) | H(+) + ATP + L-serine + tRNA(Sec) ⇌ diphosphate(3-) + AMP + L-seryl-tRNA(Sec) | intracellular | 6.1.1.11 | CDCO157_0954 | -
MNXR48752_i: L-glutamate:tRNA(Glu) ligase (AMP-forming) | ATP + L-glutamate + tRNA(Glu) ⇌ diphosphate(3-) + AMP + L-glutamyl-tRNA(Glu) | intracellular | 6.1.1.17, 6.1.1.24 | CDCO157_3042 | -
MNXR48610_i: L-Isoleucine:tRNA(Ile) ligase (AMP-forming) | H(+) + diphosphate(3-) + AMP + L-isoleucyl-tRNA(Ile) ⇌ L-isoleucine zwitterion + ATP + tRNA(Ile) | intracellular | 6.1.1.5 | CDCO157_0027 | -
MNXR48605_i: L-Asparagine:tRNA(Asn) ligase (AMP-forming) | H(+) + diphosphate(3-) + AMP + Asn-tRNA(Asn) ⇌ L-asparagine zwitterion + ATP + tRNA(Asn) | intracellular | 6.1.1.22 | CDCO157_0989 | -
MNXR48609_i: L-Histidine:tRNA(His) ligase (AMP-forming) | H(+) + diphosphate(3-) + AMP + L-histidyl-tRNA(His) ⇌ L-histidine zwitterion + ATP + tRNA(His) | intracellular | 6.1.1.21 | CDCO157_3143 | -
MNXR48614_i: L-Phenylalanine:tRNA(Ala) ligase (AMP-forming) | H(+) + diphosphate(3-) + AMP + L-phenylalanyl-tRNA(Phe) ⇌ ATP + tRNA(Phe) + L-phenylalanine | intracellular | 6.1.1.20 | CDCO157_2254 or CDCO157_2255 | -
MNXR48603_i: L-Arginine:tRNA(Arg) ligase (AMP-forming) | 2 H(+) + diphosphate(3-) + AMP + Arg-tRNA(Arg) ⇌ ATP + L-argininium(1+) + tRNA(Arg) | intracellular | 6.1.1.19 | CDCO157_2421 | -
MNXR35885_i: L-Glutamine:tRNA(Gln) ligase (AMP-forming) | H(+) + diphosphate(3-) + AMP + Gln-tRNA(Gln) ⇌ ATP + L-glutamine zwitterion + tRNA(Gln) | intracellular | 6.1.1.18 | CDCO157_0692 | -
MNXR55176_i: L-Cysteine:tRNA(Cys) ligase (AMP-forming) | H(+) + ATP + L-cysteine zwitterion + tRNA(Cys) ⇌ diphosphate(3-) + AMP + L-cysteinyl-tRNA(Cys) | intracellular | 6.1.1.16 | CDCO157_0571 | -
MNXR48608_i: glycine:tRNA(Gly) ligase (AMP-forming) | H(+) + diphosphate(3-) + AMP + glycyl-tRNA(Gly) ⇌ glycine + ATP + tRNA(Gly) | intracellular | 6.1.1.14 | CDCO157_4178 or CDCO157_4179 | -
MNXR55086_i: L-Aspartate:tRNA(Asp) ligase (AMP-forming) | ATP + L-aspartate(1-) + tRNA(Asp) ⇌ diphosphate(3-) + AMP + L-aspartyl-tRNA(Asn) | intracellular | 6.1.1.12, 6.1.1.23 | CDCO157_2411 | -
MNXR48615_i: L-Serine:tRNA(Ser) ligase (AMP-forming) | H(+) + diphosphate(3-) + AMP + L-seryl-tRNA(Ser) ⇌ ATP + L-serine + tRNA(Ser) | intracellular | 6.1.1.11 | CDCO157_0954 | -
MNXR48613_i: L-Methionine:tRNAMet ligase (AMP-forming) | H(+) + diphosphate(3-) + AMP + Met-tRNA(Met) ⇌ ATP + L-methionine zwitterion + tRNA(Met) | intracellular | 6.1.1.10 | CDCO157_2697 | -
MNXR50045_i: L-Valine:tRNAVal ligase (AMP-forming) | H(+) + diphosphate(3-) + AMP + L-valyl-tRNA(Val) ⇌ L-valine zwitterion + ATP + tRNA(Val) | intracellular | 6.1.1.9 | CDCO157_4919 | -
MNXR39686_i: L-Alanine:tRNA(Ala) ligase (AMP-forming) | H(+) + diphosphate(3-) + AMP + Ala-tRNA(Ala) ⇌ ATP + L-alanine zwitterion + tRNA(Ala) | intracellular | 6.1.1.7 | CDCO157_3315 | -
MNXR55679_i: L-Lysine:tRNALys ligase (AMP-forming) | H(+) + ATP + L-lysinium(1+) + MNXM95609 ⇌ diphosphate(3-) + AMP + L-lysyl-tRNA(Lys) | intracellular | 6.1.1.6 | CDCO157_3515 or CDCO157_4796 or CDCO157_4822 | -
MNXR48611_i: L-Leucine:tRNA(Leu) ligase (AMP-forming) | H(+) + diphosphate(3-) + AMP + Leu-tRNA(Leu) ⇌ L-leucine zwitterion + ATP + tRNA(Leu) | intracellular | 6.1.1.4 | CDCO157_0667 | -
MNXR48616_i: L-Threonine:tRNA(Thr) ligase (AMP-forming) | H(+) + diphosphate(3-) + AMP + L-threonyl-tRNA(Thr) ⇌ L-threonine zwitterion + ATP + tRNA(Thr) | intracellular | 6.1.1.3 | CDCO157_2260 | -
MNXR48617_i: L-Tryptophan -tRNA(Trp) ligase (AMP-forming) | H(+) + diphosphate(3-) + AMP + L-tryptophyl-tRNA(Trp) ⇌ ATP + tRNA(Trp) + L-tryptophan zwitterion | intracellular | 6.1.1.2 | CDCO157_3967 | -
MNXR39679_i: L-Tyrosine:tRNA(Tyr) ligase (AMP-forming) | H(+) + diphosphate(3-) + AMP + L-tyrosyl-tRNA(Tyr) ⇌ ATP + L-tyrosine zwitterion + tRNA(Tyr) | intracellular | 6.1.1.1 | CDCO157_2180 | -
MNXR39691_i: L-proline:tRNA(Pro) ligase (AMP-forming) | H(+) + diphosphate(3-) + AMP + L-prolyl-tRNA(Pro) ⇌ L-proline + ATP + tRNA(Pro) | intracellular | 6.1.1.15 | CDCO157_0195 | -
MNXR55425_i: 10-Formyltetrahydrofolate:L-methionyl-tRNA N-formyltransferase | (6S)-5,6,7,8-tetrahydrofolate + N-formylmethionyl-tRNA(fMet) ⇌ 10-formyltetrahydrofolate(2-) + Met-tRNA(Met) | intracellular | 2.1.2.9 | CDCO157_3891 | -